AGORA2 Escherichia coli TW11039: Inositol phosphate metabolism
Organism: Escherichia coli TW11039
3 reactions and 1 gene.

reaction | equation | compartment | EC | gene rule | PMID
Myo-Inositol 1-Phosphatase | Water + 1D-myo-inositol 1-phosphate(2-) → myo-inositol + hydrogenphosphate | cytosol | 3.1.3.25 | ECTW11039_RS08935 | -
Myo-Inositol 3-Phosphatase | Water + 1D-myo-inositol 3-phosphate(2-) → myo-inositol + hydrogenphosphate | cytosol | 3.1.3.25 | ECTW11039_RS08935 | -
Myo-Inositol 4-Phosphatase | Water + 1D-myo-inositol 4-phosphate(2-) → myo-inositol + hydrogenphosphate | cytosol | 3.1.3.25 | ECTW11039_RS08935 | -